One subsystem of AGORA2 Collinsella sp 4 8 47FAA, a genome-scale metabolic model of Collinsella sp 4 8 47FAA, version 2.01: 8 reactions and 3 genes.

- (R)-2,3-Dihydroxy-3-methylbutanoate -> 3-methyl-2-oxobutanoate + H2O in the cytosol. dihydroxy-acid dehydratase (2,3-dihydroxy-3-methylbutanoate) (EC 4.2.1.9), encoded by HMPREF9463_RS02165. MetaNetX MNXR68691.
- 2-Oxoglutarate + L-valine <-> 3-methyl-2-oxobutanoate + L-glutamate in the cytosol. Valine Transaminase (EC 2.6.1.42, 2.6.1.6), encoded by HMPREF9463_RS09200. KEGG R01214; MetaNetX MNXR96230.
- 2-Oxoglutarate + L-isoleucine <-> 3-methyl-2-oxopentanoate + L-glutamate in the cytosol. Isoleucine Transaminase (EC 2.6.1.42), encoded by HMPREF9463_RS09200. Rhea 24804; KEGG R02199; MetaNetX MNXR96228.
- 3-methyl-2-oxopentanoate + CoA + NAD+ -> 2-methylbutanoyl-CoA(4-) + CO2 + NADH in the cytosol. 2-oxoisovalerate dehydrogenase (acylating; 3-methyl-2-oxopentanoate) (EC 1.2.1.25), no gene assigned. MetaNetX MNXR79602.
- 2-Oxoglutarate + L-leucine <-> 4-methyl-2-oxopentanoate + L-glutamate in the cytosol. Leucine Transaminase (EC 2.6.1.42, 2.6.1.6, 2.6.1.67), encoded by HMPREF9463_RS09200. Rhea 18324; KEGG R01090; MetaNetX MNXR96229.
- 4-methyl-2-oxopentanoate + CoA + NAD+ <-> CO2 + Isovaleryl-CoA + NADH in the cytosol. 2-oxoisovalerate dehydrogenase (acylating; 4-methyl-2-oxopentaoate) (EC 1.2.1.25), no gene assigned. MetaNetX MNXR3955.
- (R)-2,3-Dihydroxy-3-methylpentanoate -> 3-methyl-2-oxopentanoate + H2O in the cytosol. Dihydroxy-acid dehydratase (2,3-dihydroxy-3-methylpentanoate) (EC 4.2.1.9), encoded by HMPREF9463_RS02165. MetaNetX MNXR79704.
- 3-hydroxy-2-methylpropanoate + NAD+ -> 2-methyl-3-oxopropanoate + H+ + NADH in the cytosol. 3 hydroxyisobutyrate dehydrogenase (EC 1.1.1.31), encoded by HMPREF9463_RS05210. MetaNetX MNXR2960.

Genes: HMPREF9463_RS02165, HMPREF9463_RS05210, HMPREF9463_RS09200

Subsystem: Valine, leucine, and isoleucine metabolism